One subsystem of Path2Models BMID000000140492, a genome-scale metabolic model of Prochlorococcus marinus (strain MIT 9313): 16 reactions and 10 genes.
The model assigns no subsystems; reactions are grouped by the KEGG pathway of their KEGG reaction, so a group may be only a fragment of its pathway. Arrows are two-way because the pipeline did not curate directions.

- chorismate(2-) + L-glutamine zwitterion <-> 4-amino-4-deoxychorismate(1-) + L-glutamate in the intracellular. chorismate:L-glutamine aminotransferase (EC 2.6.1.85), encoded by PMT2067 or PMT2223.
- Tetrahydrofolyl-[Glu](n) + ATP + L-glutamate <-> Tetrahydrofolyl-[Glu](n) + ADP + phosphate in the intracellular. Tetrahydrofolyl-[Glu](n):L-glutamate gamma-ligase (ADP-forming) (EC 6.3.2.17), encoded by PMT0330.
- ATP + (6S)-5,6,7,8-tetrahydrofolate + L-glutamate <-> a tetrahydrofolate-glutamate + ADP + phosphate in the intracellular. Tetrahydrofolate:L-glutamate gamma-ligase (ADP-forming) (EC 6.3.2.17), encoded by PMT0330.
- H(+) + dihydrofolate(2-) + ADP + phosphate <-> ATP + L-glutamate + 7,8-dihydropteroate in the intracellular. 7,8-dihydropteroate:L-glutamate ligase (ADP-forming) (EC 6.3.2.12, 6.3.2.17), encoded by PMT0330.
- 2-Amino-4-hydroxy-6-hydroxymethyl-7,8-dihydropteridine diphosphate + 4-aminobenzoate <-> diphosphate(3-) + 7,8-dihydropteroate in the intracellular. 2-amino-4-hydroxy-6-hydroxymethyl-7,8-dihydropteridine-diphosphate:4-aminobenzoate 2-amino-4-hydroxydihydropteridine-6-methenyltransferase (EC 2.5.1.15), encoded by PMT0816.
- H2O + 7,8-dihydropteroate <-> 4-aminobenzoate + 2-amino-6-(hydroxymethyl)-7,8-dihydropteridin-4-ol in the intracellular. 2-amino-4-hydroxy-6-hydroxymethyl-7,8-dihydropteridine:4-aminobenzoate 2-amino-4-hydroxydihydropteridine-6-methenyltransferase (EC 2.5.1.15), encoded by PMT0816.
- H(+) + 2-Amino-4-hydroxy-6-hydroxymethyl-7,8-dihydropteridine diphosphate + AMP <-> ATP + 2-amino-6-(hydroxymethyl)-7,8-dihydropteridin-4-ol in the intracellular. ATP:2-amino-4-hydroxy-6-hydroxymethyl-7,8-dihydropteridine 6'-pyrophosphotransferase (EC 2.7.6.3), encoded by PMT1886.
- 7,8-dihydroneopterin <-> glycolaldehyde + 2-amino-6-(hydroxymethyl)-7,8-dihydropteridin-4-ol in the intracellular. 2-amino-4-hydroxy-6-(D-erythro-1,2,3-trihydroxypropyl)-7,8-dihydropteridine glycolaldehyde-lyase (EC 4.1.2.25), encoded by PMT0435.
- H(+) + H2O + GTP <-> Formamidopyrimidine nucleoside triphosphate in the intracellular. GTP 8,9-hydrolase (EC 3.5.4.16), encoded by PMT1227.
- H2O + Formamidopyrimidine nucleoside triphosphate <-> 2 H(+) + formate + triaminopyrimidine triphosphate in the intracellular. formamidopyrimidine nucleoside triphosphate amidohydrolase (EC 3.5.4.16), encoded by PMT1227.
- H(+) + triaminopyrimidine triphosphate <-> 2,5-Diamino-6-(5'-triphosphoryl-3',4'-trihydroxy-2'-oxopentyl)- amino-4-oxopyrimidine in the intracellular. 2,5-Diaminopyrimidine nucleoside triphosphate mutase (EC 3.5.4.16), encoded by PMT1227.
- H(+) + H2O + 7,8-dihydroneopterin 3'-triphosphate(4-) <-> 2,5-Diamino-6-(5'-triphosphoryl-3',4'-trihydroxy-2'-oxopentyl)- amino-4-oxopyrimidine in the intracellular. 2-Amino-4-hydroxy-6-(erythro-1,2,3-trihydroxypropyl) dihydropteridine triphosphate hydrolase (EC 3.5.4.16), encoded by PMT1227.
- H(+) + H2O + 7-cyano-7-deazaguanine + ADP + phosphate <-> NH4(+) + ATP + 7-carboxy-7-deazaguanine in the intracellular. 7-carboxy-7-carbaguanine:ammonia ligase (ADP-forming) (EC 6.3.4.20), encoded by PMT2222.
- 3 H(+) + 7-cyano-7-deazaguanine + 2 NADPH <-> 7-ammoniomethyl-7-deazaguanine + 2 NADP(+) in the intracellular. 7-aminomethyl-7-carbaguanine:NADP+ oxidoreductase (EC 1.7.1.13), encoded by PMT1478.
- H(+) + triphosphate(4-) + 6-pyruvoyl-5,6,7,8-tetrahydropterin <-> H(+) + 7,8-dihydroneopterin 3'-triphosphate(4-) in the intracellular. 2-amino-4-hydroxy-6-(erythro-1,2,3-trihydroxypropyl) dihydropteridine triphosphate lyase (EC 4.2.3.12), encoded by PMT0164.
- H(+) + H2O + 7,8-dihydroneopterin 3'-triphosphate(4-) <-> 2 H(+) + 6-carboxy-5,6,7,8-tetrahydropterin + triphosphate(4-) + acetaldehyde in the intracellular. 7,8-dihydroneopterin 3'-triphosphate acetaldehyde-lyase (6-carboxy-5,6,7,8-tetrahydropterin and triphosphate-forming) (EC 4.1.2.50), encoded by PMT0164.

Subsystem: Folate biosynthesis